gapfilled_cpd00345_c0 (C-CoMP-STC/GEM-mit1002), a genome-scale metabolic model of an organism or community that the file does not name: subsystems with one or two reactions
The model file names no subsystems; reactions are grouped by the subsystem or pathway that their identifiers have in BiGG, VMH, KEGG or MetaCyc, so a group may be only a fragment of its pathway.

Biosynthesis of siderophore group nonribosomal peptides
- H2O + Isochorismate → Pyruvate + 2,3-Dihydroxy-2,3-dihydrobenzoate in the cytosol. Isochorismate pyruvate-hydrolase (EC 3.3.2.1), encoded by 2469 or 2468.

glycerol-3-phosphate to cytochrome bo oxidase electron transfer
- Glycerol-3-phosphate + Ubiquinone-8 → Glycerone-phosphate + Ubiquinol-8 in the cytosol. sn-glycerol 3-phosphate:ubiquinone-8 oxidoreductase (EC 1.1.5.3, 1.1.99.5), encoded by 193.
- Glycerol-3-phosphate + 2-Demethylmenaquinone 8 → Glycerone-phosphate + 2-Demethylmenaquinol 8 in the cytosol. anaerobic glycerol-3-phosphate dehydrogenase (EC 1.1.5.3, 1.1.99.5), encoded by 193.

superpathway of (Kdo)2-lipid A biosynthesis
- D-Arabinose5-phosphate ⇌ D-Ribulose5-phosphate in the cytosol. D-arabinose-5-phosphate aldose-ketose-isomerase (EC 5.3.1.13), encoded by 812.

(aminomethyl)phosphonate degradation
- H2O + PPi → 2 Phosphate + H+ in the cytosol. diphosphate phosphohydrolase (EC 3.6.1.1), encoded by 163.

Taurine and hypotaurine metabolism
- ATP + Acetate ⇌ ADP + Acetylphosphate in the cytosol. ATP:acetate phosphotransferase (EC 2.7.2.1, 2.7.2.15), encoded by 1420.
- Phosphate + Acetyl-CoA ⇌ CoA + Acetylphosphate in the cytosol. acetyl-CoA:phosphate acetyltransferase (EC 2.3.1.8), encoded by 1421.

2-deoxy-D-glucose 6-phosphate degradation
- NAD + 2-Deoxy-D-gluconate ⇌ NADH + H+ + 3-Dehydro-2-deoxy-D-gluconate in the cytosol. 2-deoxy-D-gluconate 3-dehydrogenase (EC 1.1.1.125), encoded by 3196 or 2340.

sporopollenin precursors biosynthesis
- H2O + Lauroyl-CoA → CoA + H+ + ddca in the cytosol. lauroyl-CoA hydrolase (EC 3.1.2.2), encoded by 1938.

Cyanoamino acid metabolism
- L-Glutamate + L-3-Cyanoalanine ⇌ H2O + gamma-Glutamyl-beta-cyanoalanine in the cytosol. (5-Glutamyl)-peptide:amino-acid 5-glutamyltransferase (EC 2.3.2.2), encoded by 521 or 1529 or 2173 or 402.

L-lysine biosynthesis I
- Pyruvate + L-Aspartate4-semialdehyde → 2 H2O + H+ + Dihydrodipicolinate in the cytosol. L-Aspartate-4-semialdehyde hydro-lyase (adding pyruvate and cyclizing) (EC 4.2.1.52), encoded by 2122.

glycerol degradation I
- Glycerol [cytosol] ⇌ Glycerol [extracellular]. glycerol transport in/out via diffusion reversible, encoded by 3158.

superpathway of phospholipid biosynthesis I (bacteria)
- Glycerol-3-phosphate + strcoa → CoA + 1-octadecanoyl-sn-glycerol 3-phosphate in the cytosol. acyl-CoA:sn-glycerol-3-phosphate 1-O-acyltransferase (EC 2.3.1.15), encoded by 3918.

Aminobenzoate degradation
- H2O + Benzamide → NH3 + Benzoate in the cytosol. Acylamide aminohydrolase (EC 3.5.1.4), encoded by 3639.
- H2O + 4-Nitrophenyl phosphate → Phosphate + PNP in the cytosol. 4-Nitrophenyl phosphate phosphohydrolase (EC 3.1.3.1, 3.1.3.2, 3.1.3.41), encoded by 2338 or 2948 or 2731.

1,3-propanediol biosynthesis (engineered)
- D-Glucose [extracellular] + H+ [extracellular] ⇌ D-Glucose [cytosol] + H+ [cytosol]. D-glucose transport in via proton symport, encoded by 3049.

Carbon fixation pathways in prokaryotes
- NADPH + Acrylyl-CoA ⇌ NADP + Propionyl-CoA in the cytosol. propanoyl-CoA:NADP+ 2-oxidoreductase (EC 1.3.1.-, 1.3.1.84), encoded by 2424.
- Fumarate + FADH2 → FAD + Succinate + H+ in the cytosol. Succinate:(acceptor) oxidoreductase (EC 1.3.99.1), encoded by 1866 or 1865.

superoxide radicals degradation
- O2 + H2O2 → 2 H+ + 2 O2- in the cytosol. Superoxide:superoxide oxidoreductase (EC 1.15.1.1), encoded by 2966 or 1199.

Geraniol degradation
- ATP + H2CO3 + Geranoyl-CoA → ADP + Phosphate + H+ + Isohexenyl-glutaconyl-CoA in the cytosol. Geranoyl-CoA:carbon-dioxide ligase (ADP-forming) (EC 6.4.1.5), encoded by 753.
- 3-Hydroxy-3-(4-methylpent-3-en-1-yl)glutaryl-CoA ⇌ Acetate + 7-Methyl-3-oxo-6-octenoyl-CoA in the cytosol. 3-hydroxy-3-(4-methylpent-3-en-1-yl)glutaryl-CoA acetate-lyase (7-methyl-3-oxooct-6-enoyl-CoA-forming) (EC 4.1.3.26, 4.1.3.4), encoded by 1601.

Aminoacyl-tRNA biosynthesis
- ATP + L-Proline + tRNA(Pro) → PPi + AMP + 2 H+ + L-Prolyl-tRNA(Pro) in the cytosol. L-Proline:tRNA(Pro) ligase (AMP-forming) (EC 6.1.1.15), encoded by 2674.

rubber biosynthesis
- Isopentenyldiphosphate + Farnesyldiphosphate → PPi + H+ + trans,trans,cis-Geranylgeranyl diphosphate in the cytosol. Farnesyl diphosphate:Isopentenyl diphosphate farnesyl cistransferase (EC 2.5.1.-), encoded by 982.

glycerol degradation V
- Phosphoenolpyruvate + Glycerone ⇌ Pyruvate + Glycerone-phosphate in the cytosol. Phosphoenolpyruvate:glycerone phosphotransferase (EC 2.7.1.121), encoded by 803.

D-Glutamine and D-glutamate metabolism
- ATP + L-Alanine + UDP-MurNAc → ADP + Phosphate + H+ + UDP-N-acetylmuramoyl-L-alanine in the cytosol. UDP-N-acetylmuramate:L-alanine ligase (ADP-forming) (EC 6.3.2.8), encoded by 2921.
- ATP + D-Glutamate + UDP-N-acetylmuramoyl-L-alanine → ADP + Phosphate + H+ + UDP-N-acetylmuramoyl-L-alanyl-D-glutamate in the cytosol. UDP-N-acetylmuramoyl-L-alanine:D-glutamate ligase(ADP-forming) (EC 6.3.2.9), encoded by 2924.

formaldehyde oxidation II (glutathione-dependent)
- NADP + S-(Hydroxymethyl)glutathione ⇌ NADPH + H+ + S-Formylglutathione in the cytosol. S-(hydroxymethyl)glutathione:NADP+ oxidoreductase (EC 1.1.1.284), encoded by 2985.

heterolactic fermentation
- NAD + 6-Phospho-D-gluconate → NADH + CO2 + D-Ribulose5-phosphate in the cytosol. rxn11040 (EC 1.1.1.343, 1.1.1.44), encoded by 2314.

ATP biosynthesis
- ADP [cytosol] + Phosphate [cytosol] + 4 H+ [extracellular] ⇌ H2O [cytosol] + ATP [cytosol] + 3 H+ [cytosol]. F(1)-ATPase (EC 3.6.3.14, 7.1.2.2), encoded by 3996 or 3997 or 3998 or (3995 and 3992 and 3999 and 3993 and 3991 and 3994).

adenosylcobalamin biosynthesis II (aerobic)
- S-Adenosyl-L-methionine + UroporphyrinogenIII ⇌ S-Adenosyl-homocysteine + H+ + Precorrin 1 in the cytosol. S-adenosyl-L-methionine:uroporphyrinogen-III C-methyltransferase (EC 2.1.1.107), encoded by 645 or 682.
- S-Adenosyl-L-methionine + Precorrin 1 ⇌ S-Adenosyl-homocysteine + Precorrin 2 in the cytosol. S-adenosyl-L-methionine:precorrin-1 C-methyltransferase (EC 2.1.1.107), encoded by 645 or 682.

superpathway of methylglyoxal degradation
- D-Lactate + Ubiquinone-8 → Pyruvate + Ubiquinol-8 in the cytosol. D-lactate dehydrogenase (EC 1.1.-.-, 1.1.2.4, 1.1.5.-), encoded by 3222 or 1895 or 2582.

aerobic respiration I (cytochrome c)
- NADH + H+ + Ubiquinone-8 → NAD + Ubiquinol-8 in the cytosol. dihydronicotinamide adenine dinucleotide-coenzyme Q reductase (EC 1.6.5.2, 1.6.5.3, 1.6.5.9), encoded by 1625 or 3770 or 2250 or 3764.
- Succinate + Ubiquinone-8 ⇌ Fumarate + Ubiquinol-8 in the cytosol. fumarate reductase complex (i.e. FRD, involved in anaerobic respiration, repressed in aerobic respiration) (EC 1.3.5.1, 1.3.99.1), encoded by (1866 and 1865) or 1868 or 1867.

Biosynthesis of unsaturated fatty acids
- H2O + strcoa → CoA + H+ + ocdca in the cytosol. Stearoyl-CoA hydrolase (EC 3.1.2.2), encoded by 1938.

ophiobolin F biosynthesis
- Isopentenyldiphosphate + Geranylgeranyl diphosphate → PPi + H+ + pendp in the cytosol. geranylgeranyl-diphosphate:isopentenyl-diphosphate transtransferase (EC 2.5.1.81), encoded by 559.

enterobacterial common antigen biosynthesis
- UDP-N-acetylglucosamine + Undecaprenylphosphate ⇌ UMP + Undecaprenyl diphospho N-acetyl-glucosamine in the cytosol. UDP-N-acetyl-D-glucosamine:undecaprenyl-phosphate N-acetyl-D-glucosamine phosphotransferase (EC 2.7.8.33), encoded by 953.

phenylmercury acetate degradation
- NADP + Hg ⇌ NADPH + H+ + Hg2+ in the cytosol. Hg:NADP+ oxidoreductase (EC 1.16.1.1), encoded by 1976.

long-chain fatty acid activation
- ATP + CoA + ocdca → PPi + AMP + H+ + strcoa in the cytosol. acyl-coenzyme A ligase (EC 6.2.1.3), encoded by 2502 or 3251 or 2279 or 2454 or 744 or 2455 or 781.
- ATP + CoA + Myristic acid → PPi + AMP + H+ + Myristoyl-CoA in the cytosol. acyl-coenzyme A ligase (EC 6.2.1.3), encoded by 2502 or 3251 or 2279 or 2454 or 744 or 2455 or 781.

L-valine degradation I
- FADH2 + Methacrylyl-CoA → FAD + H+ + Isobutyryl-CoA in the cytosol. isobutyryl-CoA dehydrogenase (EC 1.3.8.-), encoded by 1899.

Styrene degradation
- H2O + Acrylamide → NH3 + Acrylate in the cytosol. AMID5 (EC 3.5.1.4), encoded by 3639.

superpathway of histidine, purine, and pyrimidine biosynthesis
- S-Dihydroorotate + Ubiquinone-8 → Orotate + Ubiquinol-8 in the cytosol. (S)-dihydroorotate:quinone oxidoreductase (EC 1.3.3.1, 1.3.5.2), encoded by 1954.

9-decynoate biosynthesis
- ATP + Decanoate + ACP → PPi + AMP + H+ + Decanoyl-ACP in the cytosol. acyl-[acyl-carrier-protein] synthetase  (n-C10:0) (EC 6.2.1.20), encoded by 1665.

sedoheptulose bisphosphate bypass
- ATP + Sedoheptulose7-phosphate → ADP + H+ + Sedoheptulose 1,7-bisphosphate in the cytosol. ATP:Sedoheptulose 7-phosphate 1-phosphotransferase (EC 2.7.1.11), encoded by 1912.

pentose phosphate pathway (oxidative branch) I
- NADP + D-glucose-6-phosphate ⇌ NADPH + H+ + 6-phospho-D-glucono-1-5-lactone in the cytosol. D-glucose-6-phosphate:NADP+ 1-oxidoreductase (EC 1.1.1.363, 1.1.1.49), encoded by 2324.

beta-alanine biosynthesis II
- ATP + CoA + Propionate → PPi + AMP + H+ + Propionyl-CoA in the cytosol. Propanoate:CoA ligase (AMP-forming) (EC 6.2.1.1, 6.2.1.17), encoded by 1410.

superpathway of fucose and rhamnose degradation
- alpha-L-Rhamnose ⇌ beta-L-Rhamnose in the cytosol. RXN0-5306 (EC 5.1.3.-, 5.1.3.32), encoded by 3202.

thiamine diphosphate biosynthesis I (E. coli)
- 2 H+ + 4-Amino-2-methyl-5-diphosphomethylpyrimidine + (2R,5Z)-4-methyl-5-[2-(phosphonatooxy)ethylidene]-2,5-dihydro-1,3-thiazole-2-carboxylate → CO2 + PPi + Thiamine phosphate in the cytosol. thiamin phosphate synthase (EC 2.5.1.3), encoded by 91.

thiazole biosynthesis II (aerobic bacteria)
- PPi + Adenylated-ThiS-Proteins → ATP + C-terminal Gly-Gly residue in the cytosol. ATP:[ThiS] adenylyltransferase (EC 2.7.7.73, 2.7.7.M15), encoded by 90.
- 2 H2O + H+ + (2R,5Z)-4-methyl-5-[2-(phosphonatooxy)ethylidene]-2,5-dihydro-1,3-thiazole-2-carboxylate + C-terminal Gly-Gly residue → 1-deoxy-D-xylulose5-phosphate + Iminoglycine + C-terminal Gly-NH-CH(2)-C(O)SH residue in the cytosol. thiazole synthase (EC 2.8.1.10), encoded by 88.

bis(guanylyl molybdenum cofactor) biosynthesis
- H+ + Molybdopterin + Mo-molybdopterin ⇌ H2O + bis(molybdenum cofactor) in the cytosol. rxn41683_c0, encoded by 1642.
- 2 GTP + bis(molybdenum cofactor) ⇌ 2 PPi + bis(guanylyl molybdopterin) cofactor in the cytosol. rxn44539_c0 (EC 2.7.7.77), encoded by 1642.

cytidylyl molybdenum cofactor biosynthesis
- CTP + Mo-molybdopterin ⇌ PPi + MCD in the cytosol. molybdenum cofactor cytidylyltransferase (EC 2.7.7.76), encoded by 2149.

prenylated FMNH2 biosynthesis
- FMNH2 + DMAP ⇌ Phosphate + 3,3,4,5-tetramethyl-7-[(2S,3S,4R)-2,3,4-trihydroxy-5-(phosphonatooxy)pentyl]-2,3-dihydro-1H,7H-naphtho[1,8-fg]pteridine-9,11(8H,10H)-dione in the cytosol. rxn46694_c0 (EC 2.5.1.129), encoded by 160.

biotin biosynthesis II
- L-Lysine + 8-Amino-7-oxononanoate ⇌ 7-8-Diaminononanoate + Allysine in the cytosol. L-lysine:8-amino-7-oxononanoate aminotransferase (EC 2.6.1.105), encoded by 1334.

thiazole biosynthesis I (facultative anaerobic bacteria)
- NADPH + S-Adenosyl-L-methionine + L-Tyrosine ⇌ NADP + L-Methionine + p-Cresol + 5'-Deoxyadenosine + Iminoglycine in the cytosol. rxn42709_c0 (EC 4.1.99.19), encoded by 87.

guanylyl molybdenum cofactor biosynthesis
- GTP + Mo-molybdopterin ⇌ PPi + MGD in the cytosol. MobA (EC 2.7.7.77), encoded by 1642.

pyruvate fermentation to acetate and lactate I
- NAD + CoA + Pyruvate → NADH + CO2 + Acetyl-CoA in the cytosol. pyruvate:NAD+ 2-oxidoreductase (CoA-acetylating) (EC 1.2.1.-, 1.2.1.M10, 1.2.4.1), encoded by 2898 or 2899 or 2900.

methylerythritol phosphate pathway I
- H2O + 1-Hydroxy-2-methyl-2-butenyl 4-diphosphate + Oxidized-flavodoxins ⇌ 2 H+ + 2-C-methyl-D-erythritol2-4-cyclodiphosphate + Reduced-flavodoxins in the cytosol. rxn43581_c0 (EC 1.17.7.3), encoded by 2690.

lipoate biosynthesis and incorporation III (Bacillus)
- Octanoyl-ACP + Gcv-H ⇌ H+ + ACP + N(6)-octanoyl-L-lysine residue in the cytosol. octanoyl:GcvH transferase (EC 2.3.1.181), encoded by 1769.

glycogen degradation I
- Phosphate + Maltotetraose → Glucose-1-phosphate + Amylotriose in the cytosol. maltodextrin phosphorylase (EC 2.4.1.1), encoded by 1473.

L-lysine degradation VII
- H2O2 + 2-Oxo-6-aminocaproate → H2O + CO2 + 5-Aminopentanoate in the cytosol. RXN-8243, no gene assigned.

Tropane, piperidine and pyridine alkaloid biosynthesis
- H2O + NAD + L-Lysine ⇌ NADH + NH3 + H+ + Allysine in the cytosol. L-Lysine:NAD+ 6-oxidoreductase (deaminating) (EC 1.4.1.18), no gene assigned.

L-histidine degradation II
- H2O + N-Formimino-L-glutamate ⇌ NH3 + N-formyl-L-glutamate in the cytosol. N-formimidoyl-L-glutamate iminohydrolase (EC 3.5.3.13), no gene assigned.
- H2O + N-formyl-L-glutamate ⇌ L-Glutamate + Formate in the cytosol. beta-citryl-L-glutamate hydrolase (EC 3.5.1.68), no gene assigned.

Toluene degradation
- H2O + NAD + Benzaldehyde ⇌ NADH + 2 H+ + Benzoate in the cytosol. Benzaldehyde:NAD+ oxidoreductase (EC 1.2.1.28, 1.2.1.29), no gene assigned.

pyrimidine deoxyribonucleosides degradation
- Phosphate + Thymidine ⇌ Thymine + deoxyribose 1-phosphate in the cytosol. thymidine-orthophosphate deoxyribosyltransferase (EC 2.4.2.4), no gene assigned.

catechol degradation to beta-ketoadipate
- Muconolactone ⇌ 3-oxoadipate-enol-lactone in the cytosol. 5-oxo-2,5-dihydrofuran-2-acetate delta3-delat2-isomerase (EC 5.3.3.4), no gene assigned.
- Muconolactone ⇌ H+ + cis,cis-Muconate in the cytosol. 2,5-Dihydro-5-oxofuran-2-acetate lyase (decyclizing) (EC 5.5.1.1), no gene assigned.

superpathway of L-arginine, putrescine, and 4-aminobutanoate degradation
- H2O + O2 + gamma-glutamyl-putrescine ⇌ NH3 + H2O2 + gamma-glutamyl-gamma-butyraldehyde in the cytosol. gamma glutamyl putrescine oxidase, no gene assigned.

alginate degradation
- NADP + 2-keto-3-deoxygluconate ⇌ NADPH + H+ + (4S,5S)-4,5-Dihydroxy-2,6-dioxohexanoate in the cytosol. 2-Dehydro-3-deoxy-D-gluconate:NADP+ 6-oxidoreductase (EC 1.1.1.126), no gene assigned.

pyruvate fermentation to propanoate I
- Succinate + Propionyl-CoA ⇌ Succinyl-CoA + Propionate in the cytosol. Propanoyl-CoA: succinate CoA-transferase (EC 2.8.3.-), no gene assigned.

superpathway of pentose and pentitol degradation
- H2O + D-Xylono-1,4-lactone ⇌ H+ + (2R,3S,4R)-2,3,4,5-tetrahydroxypentanoate in the cytosol. xylono-1,4-lactonase (EC 3.1.1.68), no gene assigned.